One subsystem of 2702.457 (emmamglass/bacterialvaginosis_interactions), a genome-scale metabolic model of Gardnerella vaginalis: 65 reactions.
The model file names no subsystems; reactions are grouped by the subsystem or pathway that their identifiers have in BiGG, VMH, KEGG or MetaCyc, so a group may be only a fragment of its pathway.

1. 5,10-Methylenetetrahydrofolate uptake carrier
   H+ [extracellular] + 5-10-Methylenetetrahydrofolate [extracellular] <=> H+ [cytosol] + 5-10-Methylenetetrahydrofolate [cytosol]

2. Sulfite Reductase (methylmenaquinone)
   Sulfite [extracellular] + 3 methymenaquinol 7 [extracellular] <=> H2S [cytosol] + 3 methylmenaquinone 7 [cytosol] + 3 H2O [cytosol]

3. Fe (III) Reductase (methylmenaquinone 7: 2H per 2 e-)
   2 fe3 [extracellular] + methymenaquinol 7 [extracellular] <=> 2 H+ [cytosol] + 2 Fe2+ [cytosol] + methylmenaquinone 7 [cytosol]

4. Co(III) Reductase: S. oneidensis
   methymenaquinol 7 [extracellular] + 2 Co3+ [extracellular] <=> 2 H+ [cytosol] + 2 Co2+ [cytosol] + methylmenaquinone 7 [cytosol]

5. Rxnbwi-115367.Ce
   Co2+ [extracellular] + H2O [extracellular] + ATP [cytosol] <=> ADP [cytosol] + Phosphate [cytosol] + H+ [cytosol] + Co2+ [cytosol]

6. Light_rxn_1
   2 NADPH [cytosol] + O2 [cytosol] + 14 H+ [cytosol] => 2 H2O [extracellular] + 2 NADP [cytosol] + 12 H+ [extracellular]

7. L-Prolinylglycine transport via diffusion (extracellular to periplasm)
   L-Prolinylglycine [extracellular] <=> L-Prolinylglycine [cytosol]

8. calcium / sodium antiporter (1:1)
   Ca2+ [extracellular] + Na+ [extracellular] <=> Ca2+ [cytosol] + Na+ [cytosol]

9. Dipeptide transport (gly-asn)
   gly-L-asn [extracellular] <=> gly-L-asn [cytosol]

10. sulfate transport in via proton symport, EC 2.A.53.-.-
   Sulfate [extracellular] + H+ [extracellular] <=> Sulfate [cytosol] + H+ [cytosol]

11. LalaDgluMdapDala (pentapeptide) transport via diffusion (extracellular to periplasm)
   L-alanine-D-glutamate-meso-2,6-diaminoheptanedioate-D-alanine [extracellular] <=> L-alanine-D-glutamate-meso-2,6-diaminoheptanedioate-D-alanine [cytosol]

12. Acyl-[acyl-carrier-protein] transporter
   hexadecanoyl-acp [extracellular] <=> hexadecanoyl-acp [cytosol]

13. L-cystine transport
   (2R)-2-azaniumyl-4-{[(2R)-2-azaniumyl-2-carboxylatoethyl]sulfanyl}butanoate [extracellular] <=> (2R)-2-azaniumyl-4-{[(2R)-2-azaniumyl-2-carboxylatoethyl]sulfanyl}butanoate [cytosol]

14. 3Mop Reversible Trasport
   3MOP [extracellular] <=> 3MOP [cytosol]

15. fatty acid peroxisomal transport
   tetracosanoate [extracellular] <=> tetracosanoate [cytosol]

16. Intracellular_FADH2_transport
   FADH2 [extracellular] <=> FADH2 [cytosol]

17. Acyl-[acyl-carrier-protein] transporter, mitochondrial
   Acetyl-ACP [extracellular] <=> Acetyl-ACP [cytosol]

18. Quinolinate reversible mitochondrial transport
   Quinolinate [extracellular] <=> Quinolinate [cytosol]

19. Transport of dethiobiotin, mitochondrial
   Dethiobiotin [extracellular] <=> Dethiobiotin [cytosol]

20. KDO(2)-lipid IV A transport via vector (periplasm to extracellular)
   kdo2-lipid iva [extracellular] <=> kdo2-lipid iva [cytosol]

21. Transport of malonate, mitochondrial
   Malonate [extracellular] + Phosphate [extracellular] <=> Malonate [cytosol] + Phosphate [cytosol]

22. Dipeptide transport (ala-leu)
   L-ala-L-leu [extracellular] <=> L-ala-L-leu [cytosol]

23. UDP-N-acetyl-D-glucosamine transport via diffusion (extracellular to periplasm)
   UDP-N-acetylglucosamine [extracellular] <=> UDP-N-acetylglucosamine [cytosol]

24. sphinganine 1-phosphate endoplasmic reticular transport
   Sphinganine 1-phosphate [extracellular] <=> Sphinganine 1-phosphate [cytosol]

25. Dicarboxylate/tricarboxylate carrier (oaa:cit)
   Oxaloacetate [extracellular] + Citrate [extracellular] <=> Citrate [cytosol] + Oxaloacetate [cytosol]

26. Dipeptide transport (ala-gln)
   L-ala-L-gln [extracellular] <=> L-ala-L-gln [cytosol]

27. Chloride/Proton Antiport
   2 Cl- [extracellular] + H+ [extracellular] <=> H+ [cytosol] + 2 Cl- [cytosol]

28. Dipeptide transport (ala-his)
   L-ala-L-his [extracellular] <=> L-ala-L-his [cytosol]

29. all-trans-Octaprenyl diphosphate
   Farnesylfarnesylgeraniol [extracellular] <=> Farnesylfarnesylgeraniol [cytosol]

30. fatty acid peroxisomal transport via ABC system
   Tetradecenoyl-CoA [extracellular] + H2O [extracellular] + ATP [cytosol] <=> Tetradecenoyl-CoA [cytosol] + ADP [cytosol] + Phosphate [cytosol] + H+ [cytosol]

31. manganese transport in via permease (no H+)
   Mn2+ [extracellular] <=> Mn2+ [cytosol]

32. dAMP transport via diffusion (extracellular to periplasm)
   dAMP [extracellular] <=> dAMP [cytosol]

33. Dihydropteroate mitochondrial transport via diffusion
   Dihydropteroate [extracellular] <=> Dihydropteroate [cytosol]

34. magnesium (Mg+2) transport in/out via proton antiport (periplasm)
   2 H+ [extracellular] + Mg [extracellular] <=> 2 H+ [cytosol] + Mg [cytosol]

35. Farnesyl Pyrophosphate Transport
   Farnesyldiphosphate [extracellular] <=> Farnesyldiphosphate [cytosol]

36. rxn46442_c, EC 7.2.4.d
   H+ [extracellular] + Malonate [extracellular] + Na+ [extracellular] <=> CO2 [cytosol] + Acetate [cytosol] + Na+ [cytosol]

37. Mitochondrial thiamine pyrophosphate carrier 1
   TPP [extracellular] <=> TPP [cytosol]

38. Dipeptide transport (met-ala)
   L-met-L-ala [extracellular] <=> L-met-L-ala [cytosol]

39. glycerophoglycerol transport via diffusion (extracellular to periplasm)
   Glycerophosphoglycerol [extracellular] <=> Glycerophosphoglycerol [cytosol]

40. TRANS-RXN0-466.cp
   (E)-Cinnamate [extracellular] <=> (E)-Cinnamate [cytosol]

41. GlcNAc-anhMurNAc tripeptide transport in via proton symport (periplasm)
   N-Acetyl-D-glucosamine(anhydrous)N-Acetylmuramyl-tripeptide [extracellular] + H+ [extracellular] <=> H+ [cytosol] + N-Acetyl-D-glucosamine(anhydrous)N-Acetylmuramyl-tripeptide [cytosol]

42. D-alanyl-D-alanine (DalaDala) transport via diffusion (extracellular to periplasm)
   Ala-Ala [extracellular] <=> Ala-Ala [cytosol]

43. Dipeptide transport (ala-thr)
   L-ala-L-thr [extracellular] <=> L-ala-L-thr [cytosol]

44. fructoselysine transporter via diffusion (extracellular)
   fructoselysine [extracellular] <=> fructoselysine [cytosol]

45. H+-exporting ATPase, EC 7.1.2.1
   H2O [extracellular] + ATP [cytosol] + H+ [extracellular] <=> ADP [cytosol] + Phosphate [cytosol] + 2 H+ [cytosol]

46. hydroxymethyldihydropterin transport
   6-hydroxymethyl dihydropterin [extracellular] <=> 6-hydroxymethyl dihydropterin [cytosol]

47. Trans-Rxnbwi-115637.Ce.Maizeexp.Tyr_Tyr, EC 2.A.3.1.-
   L-Tyrosine [extracellular] + H+ [extracellular] <=> H+ [cytosol] + L-Tyrosine [cytosol]

48. Trans-Rxnbwi-115637.Ce.Maizeexp.Asn_Asn
   H+ [extracellular] + L-Asparagine [extracellular] <=> H+ [cytosol] + L-Asparagine [cytosol]

49. Trans-Rxnbwi-115637.Ce.Maizeexp.Val_Val
   H+ [extracellular] + L-Valine [extracellular] <=> H+ [cytosol] + L-Valine [cytosol]

50. L-Isoleucine Transport In Via Sodium Symport
   L-Isoleucine [extracellular] + Na+ [extracellular] <=> L-Isoleucine [cytosol] + Na+ [cytosol]

51. Cotransport of L-alanine and H+
   2 L-Alanine [extracellular] + 2 H+ [extracellular] <=> 2 L-Alanine [cytosol] + 2 H+ [cytosol]

52. L-asparate transport via proton symport (3 H)
   L-Aspartate [extracellular] + 3 H+ [extracellular] <=> L-Aspartate [cytosol] + 3 H+ [cytosol]

53. -
   L-Glutamate [extracellular] + L-Proline [extracellular] <=> L-Glutamate [cytosol] + L-Proline [cytosol]

54. Cotransport of L-leucine and H+
   2 H+ [extracellular] + 2 L-Leucine [extracellular] <=> 2 H+ [cytosol] + 2 L-Leucine [cytosol]

55. Cotransport of L-histidine and H+
   2 H+ [extracellular] + 2 L-Histidine [extracellular] <=> 2 H+ [cytosol] + 2 L-Histidine [cytosol]

56. Trans-Rxnbwi-115637.Ce.Maizeexp.Thr_Thr
   H+ [extracellular] + L-Threonine [extracellular] <=> H+ [cytosol] + L-Threonine [cytosol]

57. sodium independent glutamine/arginine exchange
   L-Arginine [extracellular] + L-Glutamine [extracellular] <=> L-Arginine [cytosol] + L-Glutamine [cytosol]

58. Cotransport of L-serine and H+
   2 L-Serine [extracellular] + 2 H+ [extracellular] <=> 2 L-Serine [cytosol] + 2 H+ [cytosol]

59. Cotransport of L-glycine and H+
   2 Glycine [extracellular] + 2 H+ [extracellular] <=> 2 Glycine [cytosol] + 2 H+ [cytosol]

60. L-Lysine Transport Out Via Proton Antiport Reversible
   L-Lysine [extracellular] + H+ [extracellular] <=> L-Lysine [cytosol] + H+ [cytosol]

61. Cotransport of L-cysteine and H+
   2 H+ [extracellular] + 2 L-Cysteine [extracellular] <=> 2 H+ [cytosol] + 2 L-Cysteine [cytosol]

62. Cotransport of L-methionine and H+
   2 L-Methionine [extracellular] + 2 H+ [extracellular] <=> 2 L-Methionine [cytosol] + 2 H+ [cytosol]

63. D-Glucose Transport Via Pep:Pyr Pts
   D-Glucose [extracellular] + Phosphoenolpyruvate [cytosol] => Pyruvate [cytosol] + D-glucose-6-phosphate [cytosol]

64. Cotransport of L-phenylalanine and H+
   2 L-Phenylalanine [extracellular] + 2 H+ [extracellular] <=> 2 L-Phenylalanine [cytosol] + 2 H+ [cytosol]

65. Trans-Rxnbwi-115637.Ce.Maizeexp.Trp_Trp, EC 2.A.3.1.-
   L-Tryptophan [extracellular] + H+ [extracellular] <=> L-Tryptophan [cytosol] + H+ [cytosol]

Subsystem: Transport